One subsystem of iSBO_1134 (pascalaldo/bigg_models_data), a genome-scale metabolic model of an organism or community that the file does not name: 10 reactions and 9 genes.

reaction | equation | compartment | EC | gene rule | PMID
phosphoribosylpyrophosphate synthetase | ATP + alpha-D-Ribose 5-phosphate <=> H+ + AMP + 5-Phospho-alpha-D-ribose 1-diphosphate | cytosol | 2.7.6.1 | SBO_1860 | -
ATP phosphoribosyltransferase | ATP + 5-Phospho-alpha-D-ribose 1-diphosphate => 1-(5-Phosphoribosyl)-ATP + Diphosphate | cytosol | 2.4.2.17 | SBO_0845 | -
phosphoribosyl-ATP pyrophosphatase | H2O + 1-(5-Phosphoribosyl)-ATP => 1-(5-Phosphoribosyl)-AMP + H+ + Diphosphate | cytosol | 3.6.1.31 | SBO_0852 | -
phosphoribosyl-AMP cyclohydrolase | H2O + 1-(5-Phosphoribosyl)-AMP => 1-(5-Phosphoribosyl)-5-[(5-phosphoribosylamino)methylideneamino]imidazole-4-carboxamide | cytosol | 3.5.4.19 | SBO_0852 | -
1-(5-phosphoribosyl)-5-[(5-phosphoribosylamino)methylideneamino)imidazole-4-carboxamide isomerase | 1-(5-Phosphoribosyl)-5-[(5-phosphoribosylamino)methylideneamino]imidazole-4-carboxamide <=> 5-[(5-phospho-1-deoxyribulos-1-ylamino)methylideneamino]-1-(5-phosphoribosyl)imidazole-4-carboxamide | cytosol | 5.3.1.16 | SBO_0850 | -
Imidazole-glycerol-3-phosphate synthase | 5-[(5-phospho-1-deoxyribulos-1-ylamino)methylideneamino]-1-(5-phosphoribosyl)imidazole-4-carboxamide + L-Glutamine => H+ + L-Glutamate + 5-Amino-1-(5-Phospho-D-ribosyl)imidazole-4-carboxamide + D-erythro-1-(Imidazol-4-yl)glycerol 3-phosphate | cytosol | 2.4.2.-, 4.1.3.-, 4.3.2. | SBO_0849 and SBO_0851 | -
imidazoleglycerol-phosphate dehydratase | D-erythro-1-(Imidazol-4-yl)glycerol 3-phosphate => 3-(Imidazol-4-yl)-2-oxopropyl phosphate + H2O | cytosol | 4.2.1.19 | SBO_0848 | -
histidinol-phosphate transaminase | 3-(Imidazol-4-yl)-2-oxopropyl phosphate + L-Glutamate => L-Histidinol phosphate + 2-Oxoglutarate | cytosol | 2.6.1.9 | SBO_0847 | -
histidinol-phosphatase | H2O + L-Histidinol phosphate => L-Histidinol + Phosphate | cytosol | 3.1.3.15 | SBO_0848 | -
histidinol dehydrogenase | H2O + L-Histidinol + 2 NAD+ => 3 H+ + L-Histidine + 2 NADH | cytosol | 1.1.1.23 | SBO_0846 | -

Subsystem: Histidine Metabolism